Energy Production and Conversion in an organism or community that the file does not name
Subsystem of SRR9206145.asm1 (Gibbons-Lab/2021_microbiome_course_data), a genome-scale metabolic model of an organism or community that the file does not name. It holds 8 reactions and 7 genes.
The model file names no subsystems; reactions are grouped by the subsystem or pathway that their identifiers have in BiGG, VMH, KEGG or MetaCyc, so a group may be only a fragment of its pathway.

1. Acetolactate synthase (ACLS_a), EC 2.2.1.6
   H+ + Pyruvate + Thiamine diphosphate -> CO2 + Hydroxy ethyl Thiamin diphosphate  (cytosol)
   Genes: k141_55_30

2. FADH2 dehydrogenase (menaquinone 7 as acceptor) (FADH2D)
   FADH2 + Menaquinone 7 -> FAD + Menaquinol 7  (cytosol)
   Genes: k141_137_44

3. Isocitrate:NADP+ oxidoreductase (decarboxylating) (ICITRED)
   Isocitrate + NADP+ <-> H+ + NADPH + Oxalosuccinate  (cytosol)
   Genes: k141_134_196

4. Oxalosuccinate carboxy-lyase (2-oxoglutarate-forming) (OSUCCL)
   H+ + Oxalosuccinate -> 2-Oxoglutarate + CO2  (cytosol)
   Genes: k141_134_196

5. Phosphofructokinase (s7p) (PFK_4)
   ATP + Sedoheptulose 7-phosphate -> ADP + Sedoheptulose 1,7-bisphosphate + H+  (cytosol)
   Genes: k141_134_188

6. Pyruvate:menaquinone oxidoreductase (POX3)
   H2O + Menaquinone 7 + Pyruvate -> Acetate + CO2 + Menaquinol 7  (cytosol)
   Genes: k141_79_42

7. Acetyl-CoA synthetase (ACS_1)
   Acetate + ATP + CoA -> Acetyl-CoA + AMP + Diphosphate  (cytosol)
   Genes: k141_10_30

8. Succinate dehydrogenase dehydrogenase (menaquinone 8 as acceptor) (SUCD2)
   FAD + 2 H+ + Menaquinone 7 + Succinate -> FADH2 + Fumarate + Menaquinol 7  (cytosol)
   Genes: k141_49_4